Glycolysis / Gluconeogenesis in an organism or community that the file does not name
Subsystem of bin6.mdl (vicru93/Community-scale-metabolic-modelling-in-AD), a genome-scale metabolic model of an organism or community that the file does not name. It holds 16 reactions and 32 genes.
The model file names no subsystems; reactions are grouped by the subsystem or pathway that their identifiers have in BiGG, VMH, KEGG or MetaCyc, so a group may be only a fragment of its pathway.

- Oxaloacetate + GTP => CO2 + GDP + Phosphoenolpyruvate in the cytosol. GTP:oxaloacetate carboxy-lyase (adding GTP;phosphoenolpyruvate-forming) (EC 4.1.1.32), encoded by bin6_SPAdes_re-assembly_contigs.fa_assembly.RAST.CDS.1214_mRNA and bin6_SPAdes_re-assembly_contigs.fa_assembly.RAST.CDS.1214. Rhea 10391; KEGG R00431; MetaNetX MNXR102487.
- ADP + Phosphoenolpyruvate + H+ => ATP + Pyruvate in the cytosol. ATP:pyruvate 2-O-phosphotransferase (EC 2.7.1.40), encoded by bin6_SPAdes_re-assembly_contigs.fa_assembly.RAST.CDS.91_mRNA and bin6_SPAdes_re-assembly_contigs.fa_assembly.RAST.CDS.91. Rhea 18160; KEGG R00200; MetaNetX MNXR103371.
- NAD + L-Lactate <=> NADH + Pyruvate + H+ in the cytosol. (S)-Lactate:NAD+ oxidoreductase (EC 1.1.1.27), encoded by bin6_SPAdes_re-assembly_contigs.fa_assembly.RAST.CDS.1230 and bin6_SPAdes_re-assembly_contigs.fa_assembly.RAST.CDS.1230_mRNA. Rhea 23447; KEGG R00703; MetaNetX MNXR101040.
- CoA + Pyruvate + 2 Oxidizedferredoxin => CO2 + Acetyl-CoA + H+ + 2 Reducedferredoxin in the cytosol. pyruvate:ferredoxin 2-oxidoreductase (CoA-acetylating) (EC 1.2.7.1, 1.2.7.-), encoded by (bin6_SPAdes_re-assembly_contigs.fa_assembly.RAST.CDS.241 and bin6_SPAdes_re-assembly_contigs.fa_assembly.RAST.CDS.1297) or (bin6_SPAdes_re-assembly_contigs.fa_assembly.RAST.CDS.242 and bin6_SPAdes_re-assembly_contigs.fa_assembly.RAST.CDS.1296) or (bin6_SPAdes_re-assembly_contigs.fa_assembly.RAST.CDS.243 and bin6_SPAdes_re-assembly_contigs.fa_assembly.RAST.CDS.1297). KEGG R01196; MetaNetX MNXR103066.
- Pyruvate + TPP + H+ => 2-Hydroxyethyl-ThPP + CO2 in the cytosol. pyruvate:thiamin diphosphate acetaldehydetransferase (decarboxylating) (EC 4.1.1.1, 1.2.4.1, 2.2.1.6), no gene assigned. KEGG R00014; MetaNetX MNXR102428.
- 2-Phospho-D-glycerate <=> H2O + Phosphoenolpyruvate in the cytosol. 2-phospho-D-glycerate hydro-lyase (phosphoenolpyruvate-forming) (EC 4.2.1.11), encoded by bin6_SPAdes_re-assembly_contigs.fa_assembly.RAST.CDS.298 and bin6_SPAdes_re-assembly_contigs.fa_assembly.RAST.CDS.298_mRNA. Rhea 10167; KEGG R00658; MetaNetX MNXR97932.
- Glyceraldehyde3-phosphate <=> Glycerone-phosphate in the cytosol. D-glyceraldehyde-3-phosphate aldose-ketose-isomerase (EC 5.3.1.1), encoded by bin6_SPAdes_re-assembly_contigs.fa_assembly.RAST.CDS.333 and bin6_SPAdes_re-assembly_contigs.fa_assembly.RAST.CDS.333_mRNA. Rhea 18588; KEGG R01015; MetaNetX MNXR104918.
- ADPglucose + glycogen(n-1) <=> ADP + Glycogen in the cytosol. glycogen synthase (ADPGlc) (EC 2.4.1.21), encoded by bin6_SPAdes_re-assembly_contigs.fa_assembly.RAST.CDS.55 and bin6_SPAdes_re-assembly_contigs.fa_assembly.RAST.CDS.55_mRNA. MetaNetX MNXR135832.
- 2-Phospho-D-glycerate <=> 3-Phosphoglycerate in the cytosol. 2-Phospho-D-glycerate 2,3-phosphomutase (EC 5.4.2.11, 5.4.2.12, 5.4.2.1), encoded by bin6_SPAdes_re-assembly_contigs.fa_assembly.RAST.CDS.334 and bin6_SPAdes_re-assembly_contigs.fa_assembly.RAST.CDS.334_mRNA. Rhea 15904; KEGG R01518; MetaNetX MNXR102547, MNXR133115.
- ATP + 3-Phosphoglycerate <=> ADP + 1,3-Bisphospho-D-glycerate in the cytosol. ATP:3-phospho-D-glycerate 1-phosphotransferase (EC 2.7.2.3), encoded by bin6_SPAdes_re-assembly_contigs.fa_assembly.RAST.CDS.332_mRNA and bin6_SPAdes_re-assembly_contigs.fa_assembly.RAST.CDS.332. Rhea 14804; KEGG R01512; MetaNetX MNXR141087, MNXR102538.
- NAD + Ethanol <=> NADH + H+ + Acetaldehyde in the cytosol. Ethanol:NAD+ oxidoreductase (EC 1.1.1.1, 1.1.1.71), encoded by bin6_SPAdes_re-assembly_contigs.fa_assembly.RAST.CDS.921. Rhea 25293; KEGG R00754; MetaNetX MNXR95725.
- Glucose-1-phosphate <=> D-glucose-6-phosphate in the cytosol. alpha-D-Glucose 1-phosphate 1,6-phosphomutase (EC 5.4.2.2, 5.4.2.5), encoded by bin6_SPAdes_re-assembly_contigs.fa_assembly.RAST.CDS.358_mRNA and bin6_SPAdes_re-assembly_contigs.fa_assembly.RAST.CDS.358. Rhea 23539; KEGG R08639, R00959; MetaNetX MNXR102528, MNXR140129.
- D-glucose-6-phosphate <=> D-fructose-6-phosphate in the cytosol. D-glucose-6-phosphate aldose-ketose-isomerase (EC 5.3.1.9), encoded by bin6_SPAdes_re-assembly_contigs.fa_assembly.RAST.CDS.1424_mRNA and bin6_SPAdes_re-assembly_contigs.fa_assembly.RAST.CDS.1424. KEGG R00771; MetaNetX MNXR138699.
- D-Glucose <=> beta-D-Glucose in the cytosol. D-glucose 1-epimerase (EC 5.1.3.3), encoded by bin6_SPAdes_re-assembly_contigs.fa_assembly.RAST.CDS.829 and bin6_SPAdes_re-assembly_contigs.fa_assembly.RAST.CDS.829_mRNA. KEGG R01602; MetaNetX MNXR107082, MNXR134274.
- ATP + ALPHA-D-GLUCOSE <=> ADP + H+ + 6-O-phosphonato-alpha-D-glucopyranose in the cytosol. ATP:alpha-D-glucose 6-phosphotransferase (EC 2.7.1.1, 2.7.1.2), encoded by bin6_SPAdes_re-assembly_contigs.fa_assembly.RAST.CDS.1108 and bin6_SPAdes_re-assembly_contigs.fa_assembly.RAST.CDS.1108_mRNA and bin6_SPAdes_re-assembly_contigs.fa_assembly.RAST.CDS.425 and bin6_SPAdes_re-assembly_contigs.fa_assembly.RAST.CDS.425_mRNA. KEGG R01786; MetaNetX MNXR100284.
- Glucose-1-phosphate <=> 6-O-phosphonato-alpha-D-glucopyranose in the cytosol. phosphoglucose mutase (EC 5.4.2.2), encoded by bin6_SPAdes_re-assembly_contigs.fa_assembly.RAST.CDS.358_mRNA and bin6_SPAdes_re-assembly_contigs.fa_assembly.RAST.CDS.358. KEGG R00959.